One subsystem of NL_bin_10_pep (JianfengLiu1/Biohydrogen_GEMs_iMeta), a genome-scale metabolic model of an organism or community that the file does not name: 4 reactions and 2 genes.
The model file names no subsystems; reactions are grouped by the subsystem or pathway that their identifiers have in BiGG, VMH, KEGG or MetaCyc, so a group may be only a fragment of its pathway.

1. Selenate adenylyltransferase, EC 2.7.7.4
   ATP + H+ + Selenate -> Adenylylselenate + Diphosphate  (cytosol)
   Genes: NL_bin_10_GM001515

2. Adenylyl-selenate kinase, EC 2.7.1.25
   Adenylylselenate + ATP -> 3'-Phosphoadenylylselenate + ADP + H+  (cytosol)
   Genes: NL_bin_10_GM001515

3. O3-Acetyl-L-serine acetate-lyase (adding hydrogen sulfide), cytosol, EC 2.5.1.47
   O-Acetyl-L-serine + Selenide -> Acetate + Selenocysteine  (cytosol)

4. Selenocysteine lyase (nadph)
   NADPH + Selenocysteine -> L-Alanine + NADP+ + Selenide  (cytosol)
   Genes: NL_bin_10_GM001387

Subsystem: Selenoamino acid metabolism